One subsystem of ModelinRefCondition_glx_c (bgoli/cbmpy-dev), a genome-scale metabolic model of an organism or community that the file does not name: 11 reactions.
The model file names no subsystems; reactions are grouped by the subsystem or pathway that their identifiers have in BiGG, VMH, KEGG or MetaCyc, so a group may be only a fragment of its pathway.

1. Mehler reaction, EC 1.6.3.2
   H+ + 0.5 O2 + NADPH -> H2O + NADP+  (cytosol)

2. photosystem I (ferrocytochrome)
   2 Ferrocytochrome c6 [thylakoid lumen] + 2 Oxidized ferredoxin [cytosol] + 2 Photon [cytosol] -> 2 Ferricytochrome c6 [thylakoid lumen] + 2 Reduced ferredoxin [cytosol]

3. ferredoxin---NADP+ reductase, EC 1.18.1.2
   H+ + NADP+ + 2 Reduced ferredoxin <-> NADPH + 2 Oxidized ferredoxin  (cytosol)

4. photosystem I (plastocyanin)
   2 Plastocyanin(Cu+) [thylakoid lumen] + 2 Oxidized ferredoxin [cytosol] + 2 Photon [cytosol] -> 2 Plastocyanin(Cu2+) [thylakoid lumen] + 2 Reduced ferredoxin [cytosol]

5. Cyclic Electron Flow
   2 H+ [cytosol] + Plastoquinone [thylakoid lumen] + 2 Reduced ferredoxin [cytosol] -> Plastoquinol [thylakoid lumen] + 2 Oxidized ferredoxin [cytosol]

6. cytochrome oxidase bd (plastocianine-8_ 2 protons) (lumen)
   Plastoquinol + 0.5 O2 -> Plastoquinone + H2O  (thylakoid lumen)

7. photosystem II
   2 H+ [cytosol] + Plastoquinone [thylakoid lumen] + H2O [thylakoid lumen] + 2 Photon [cytosol] -> 2 H+ [thylakoid lumen] + Plastoquinol [thylakoid lumen] + 0.5 O2 [thylakoid lumen]

8. cytochrome b6/f complex
   2 H+ [cytosol] + Plastoquinol [thylakoid lumen] + 2 Plastocyanin(Cu2+) [thylakoid lumen] -> 4 H+ [thylakoid lumen] + Plastoquinone [thylakoid lumen] + 2 Plastocyanin(Cu+) [thylakoid lumen]

9. cytochrome c oxidase, synechocystis (2 protons)
   4 H+ [cytosol] + 2 Plastocyanin(Cu+) [thylakoid lumen] + 0.5 O2 [thylakoid lumen] -> 2 H+ [thylakoid lumen] + 2 Plastocyanin(Cu2+) [thylakoid lumen] + H2O [thylakoid lumen]

10. cytochrome b6/f complex
   2 H+ [cytosol] + 2 Ferricytochrome c6 [thylakoid lumen] + Plastoquinol [thylakoid lumen] -> 4 H+ [thylakoid lumen] + 2 Ferrocytochrome c6 [thylakoid lumen] + Plastoquinone [thylakoid lumen]

11. cytochrome c oxidase, synechocystis (2 protons)
   4 H+ [cytosol] + 2 Ferrocytochrome c6 [thylakoid lumen] + 0.5 O2 [thylakoid lumen] -> 2 H+ [thylakoid lumen] + 2 Ferricytochrome c6 [thylakoid lumen] + H2O [thylakoid lumen]

Subsystem: Photosynthesis